# Other glycan degradation - Escherichia coli O157:H7 Xuzhou21 (EHEC)
KEGG pathway elx00511
Organism: Escherichia coli O157:H7 Xuzhou21 (EHEC) (Prokaryotes > Bacteria > Enterobacteria > Escherichia)
Projected from a reference pathway through KEGG orthologs, so not all of it need apply to this organism.
Class: Metabolism > Glycan biosynthesis and metabolism

## Genes
lacZ (CDCO157_0385): beta-D-galactosidase [K01190; EC 3.2.1.23]
ebgA (CDCO157_3699): cryptic beta-D-galactosidase subunit alpha [K12111; EC 3.2.1.23]
ebgC (CDCO157_3700): cryptic beta-D-galactosidase subunit beta [K12112]
